Microbial metabolism in diverse environments - Georhizobium profundi (part 2 of 2)
KEGG pathway abaw01120
Organism: Georhizobium profundi (Prokaryotes > Bacteria > Alphaproteobacteria > Georhizobium)
Genes are placed on KEGG's reference pathway by orthology. The organism may not use every step.

Further reactions
- Hydroxymethylbilane <=> Uroporphyrinogen III. Hydroxymethylbilane <=> Uroporphyrinogen III + H2O (R03165, EC 4.2.1.75). Catalysed by uroporphyrinogen-III synthase: D5400_02955.
- Uroporphyrinogen III <=> Precorrin 2. 2 S-Adenosyl-L-methionine + Uroporphyrinogen III <=> 2 S-Adenosyl-L-homocysteine + Precorrin 2 (R03194, EC 2.1.1.107). Catalysed by uroporphyrin-III C-methyltransferase / precorrin-2 dehydrogenase / sirohydrochlorin ferrochelatase: cobA (D5400_13100); uroporphyrin-III C-methyltransferase: cobA (D5400_09195), D5400_17985.
- Precorrin 2 <=> Sirohydrochlorin. Precorrin 2 + NAD+ <=> Sirohydrochlorin + NADH + H+ (R03947, EC 1.3.1.76). Catalysed by uroporphyrin-III C-methyltransferase / precorrin-2 dehydrogenase / sirohydrochlorin ferrochelatase: cobA.
- Isocitrate <=> Glyoxylate. Isocitrate <=> Succinate + Glyoxylate (R00479, EC 4.1.3.1). Catalysed by isocitrate/methylisocitrate lyase: aceA.
- Isocitrate <=> 2-Oxoglutarate. Isocitrate + NAD+ <=> 2-Oxoglutarate + CO2 + NADH + H+ (R00709, EC 1.1.1.41). Catalysed by isocitrate dehydrogenase (NAD+): D5400_04200.
- 3-Phospho-D-glycerate <=> 3-Phosphonooxypyruvate. 3-Phospho-D-glycerate + NAD+ <=> 3-Phosphonooxypyruvate + NADH + H+ (R01513, EC 1.1.1.95). Catalysed by D-3-phosphoglycerate dehydrogenase / 2-oxoglutarate reductase: D5400_19175.
- Glycerone phosphate <=> Methylglyoxal. Glycerone phosphate <=> Methylglyoxal + Orthophosphate (R01016, EC 4.2.3.3). Catalysed by methylglyoxal synthase: D5400_00295.
- D-Ribose 5-phosphate <=> 5-Phospho-alpha-D-ribose 1-diphosphate. ATP + D-Ribose 5-phosphate <=> AMP + 5-Phospho-alpha-D-ribose 1-diphosphate (R01049, EC 2.7.6.1). Catalysed by ribose-phosphate pyrophosphokinase: D5400_07690.
- D-Lysine <=> 6-Amino-2-oxohexanoate. D-Lysine + 2-Oxo acid <=> 6-Amino-2-oxohexanoate + D-Amino acid (R02851, EC 2.6.1.21). Catalysed by D-alanine transaminase: D5400_12960.
- L-Serine <=> O-Acetyl-L-serine. L-Serine + Acetyl-CoA <=> O-Acetyl-L-serine + CoA (R00586, EC 2.3.1.30). Catalysed by serine O-acetyltransferase: cysE (D5400_13385).
- Hydrogen sulfide + O-Acetyl-L-serine <=> Acetate + L-Cysteine. O-Acetyl-L-serine + Hydrogen sulfide <=> L-Cysteine + Acetate (R00897, EC 2.5.1.47). Catalysed by cysteine synthase: D5400_13900.
- L-Serine <=> 5,10-Methylenetetrahydromethanopterin. L-Serine + 5,6,7,8-Tetrahydromethanopterin <=> 5,10-Methylenetetrahydromethanopterin + Glycine + H2O (R09099, EC 2.1.2.1). Catalysed by glycine hydroxymethyltransferase: D5400_15010.
- 2-Phospho-D-glycerate <=> 3-Phospho-D-glycerate (R01518, EC 5.4.2.12). Catalysed by 2,3-bisphosphoglycerate-independent phosphoglycerate mutase: D5400_04405.
- alpha-D-Glucose 6-phosphate <=> beta-D-Fructose 6-phosphate (R02740, EC 5.3.1.9). Catalysed by glucose-6-phosphate isomerase: D5400_05210.
- Homogentisate <=> 4-Maleylacetoacetate. Homogentisate + Oxygen <=> 4-Maleylacetoacetate (R02519, EC 1.13.11.5). Catalysed by homogentisate 1,2-dioxygenase: D5400_10530.
- 4-Maleylacetoacetate <=> 4-Fumarylacetoacetate (R03181, EC 5.2.1.2). Catalysed by maleylacetoacetate isomerase: maiA (D5400_21150).
- Benzene-1,2,4-triol <=> 2-Maleylacetate. Benzene-1,2,4-triol + Oxygen <=> 2-Maleylacetate (R03891, EC 1.13.11.37). Catalysed by hydroxyquinol 1,2-dioxygenase: D5400_18550.
- Benzene-1,2,4-triol <=> 3-Hydroxy-cis,cis-muconate. Benzene-1,2,4-triol + Oxygen <=> 3-Hydroxy-cis,cis-muconate (R04061, EC 1.13.11.37). Catalysed by hydroxyquinol 1,2-dioxygenase: D5400_18550.
- 2,5-Dihydroxybenzoate <=> Maleylpyruvate. 2,5-Dihydroxybenzoate + Oxygen <=> Maleylpyruvate (R02656, EC 1.13.11.4). Catalysed by gentisate 1,2-dioxygenase: gtdA (D5400_06515).
- 3-Fumarylpyruvate <=> Fumarate + Pyruvate. 3-Fumarylpyruvate + H2O <=> Fumarate + Pyruvate (R01085, EC 3.7.1.20). Catalysed by fumarylpyruvate hydrolase: D5400_02200, D5400_14840.
- Phenol <=> Catechol. Phenol + Oxygen + NADPH + H+ <=> Catechol + NADP+ + H2O (R00815, EC 1.14.13.7). Catalysed by phenol 2-monooxygenase (NADPH): D5400_03830.
- 3,4-Dihydroxybenzoate <=> 3-Carboxy-cis,cis-muconate. 3,4-Dihydroxybenzoate + Oxygen <=> 3-Carboxy-cis,cis-muconate (R01631, EC 1.13.11.3). Catalysed by protocatechuate 3,4-dioxygenase, alpha subunit: pcaG (D5400_18810); protocatechuate 3,4-dioxygenase, beta subunit: pcaH (D5400_18815).
- Formate <=> CO2. Formate + NAD+ <=> H+ + CO2 + NADH (R00519, EC 1.17.1.9). Catalysed by formate dehydrogenase major subunit: D5400_09100, D5400_18660; formate dehydrogenase beta subunit: D5400_09090.
- 4-Hydroxybenzoate <=> 3,4-Dihydroxybenzoate. 4-Hydroxybenzoate + Oxygen + NADPH + H+ <=> 3,4-Dihydroxybenzoate + NADP+ + H2O (R01298, EC 1.14.13.2). Catalysed by p-hydroxybenzoate 3-monooxygenase: pobA (D5400_04700).
- 4-Hydroxybenzoate <=> 4-Hydroxybenzoyl-CoA. ATP + 4-Hydroxybenzoate + CoA <=> AMP + Diphosphate + 4-Hydroxybenzoyl-CoA (R01300, EC 6.2.1.27). Catalysed by 4-hydroxybenzoate-CoA ligase: D5400_06445.
- Benzoyl-CoA <=> 2,3-Epoxy-2,3-dihydrobenzoyl-CoA. Benzoyl-CoA + NADPH + H+ + Oxygen <=> 2,3-Epoxy-2,3-dihydrobenzoyl-CoA + NADP+ + H2O (R09555, EC 1.14.13.208). Catalysed by benzoyl-CoA 2,3-epoxidase subunit A: boxA (D5400_06475); benzoyl-CoA 2,3-epoxidase subunit B: boxB (D5400_06470).
- 4-Hydroxybenzoate <=> 4-Hydroxybenzoyl-CoA. 4-Hydroxybenzoyl-CoA + H2O <=> 4-Hydroxybenzoate + CoA (R01301, EC 3.1.2.23). Catalysed by 4-hydroxybenzoyl-CoA thioesterase: D5400_06480, D5400_06530.
- Benzoate <=> Benzoyl-CoA. ATP + Benzoate + CoA <=> AMP + Diphosphate + Benzoyl-CoA (R01422, EC 6.2.1.25). Catalysed by 4-hydroxybenzoate-CoA ligase: D5400_06445.
- 2,3-Dihydroxybenzoate <=> 3-Carboxy-2-hydroxymuconate semialdehyde. 2,3-Dihydroxybenzoate + Oxygen <=> 3-Carboxy-2-hydroxymuconate semialdehyde (R01507, EC 1.13.11.14). Catalysed by 2,3-dihydroxy-p-cumate/2,3-dihydroxybenzoate 3,4-dioxygenase: D5400_20425, D5400_20430.
- S-(Hydroxymethyl)glutathione <=> S-Formylglutathione. S-(Hydroxymethyl)glutathione + NAD+ <=> S-Formylglutathione + NADH + H+ (R06983, EC 1.1.1.284). Catalysed by S-(hydroxymethyl)glutathione dehydrogenase / alcohol dehydrogenase: D5400_04090, D5400_12420.
- S-Formylglutathione <=> Formate. S-Formylglutathione + H2O <=> Formate + Glutathione (R00527, EC 3.1.2.12). Catalysed by S-formylglutathione hydrolase: fghA (D5400_04085), fghA (D5400_11380).
- 3-Cresol <=> 2,3-Dihydroxytoluene. 3-Cresol + Oxygen + NADPH + H+ <=> 2,3-Dihydroxytoluene + NADP+ + H2O (R03566, EC 1.14.13.7). Catalysed by phenol 2-monooxygenase (NADPH): D5400_03830.
- D-Gluconic acid <=> 6-Phospho-D-gluconate. ATP + D-Gluconic acid <=> ADP + 6-Phospho-D-gluconate (R01737, EC 2.7.1.12). Catalysed by gluconokinase: D5400_00430.
- 2-Dehydro-3-deoxy-D-gluconate <=> (4S)-4,6-Dihydroxy-2,5-dioxohexanoate. 2-Dehydro-3-deoxy-D-gluconate + NAD+ <=> (4S)-4,6-Dihydroxy-2,5-dioxohexanoate + NADH + H+ (R01542, EC 1.1.1.127). Catalysed by 2-dehydro-3-deoxy-D-gluconate 5-dehydrogenase: D5400_19785.
- L-Aspartate 4-semialdehyde <=> (2S,4S)-4-Hydroxy-2,3,4,5-tetrahydrodipicolinate. L-Aspartate 4-semialdehyde + Pyruvate <=> (2S,4S)-4-Hydroxy-2,3,4,5-tetrahydrodipicolinate + H2O (R10147, EC 4.3.3.7). Catalysed by 4-hydroxy-tetrahydrodipicolinate synthase: D5400_15620.
- Ectoine <=> 5-Hydroxyectoine. Ectoine + 2-Oxoglutarate + Oxygen <=> 5-Hydroxyectoine + Succinate + CO2 (R08050, EC 1.14.11.55). Catalysed by ectoine hydroxylase: thpD (D5400_10860).
- 5-Hydroxyectoine <=> (2S,3S)-2-Acetamido-3-hydroxy-4-aminobutyrate. 5-Hydroxyectoine + H2O <=> (2S,3S)-2-Acetamido-3-hydroxy-4-aminobutyrate (R13638, EC 3.5.4.44). Catalysed by ectoine hydrolase: D5400_05160.
- 3-Hydroxypimeloyl-CoA <=> 3-Oxopimeloyl-CoA. 3-Hydroxypimeloyl-CoA + NAD+ <=> 3-Oxopimeloyl-CoA + NADH + H+ (R05305, EC 1.1.1.35). Catalysed by 3-hydroxyacyl-CoA dehydrogenase / enoyl-CoA hydratase / 3-hydroxybutyryl-CoA epimerase: D5400_05430; 3-hydroxyacyl-CoA dehydrogenase: D5400_06495.
- Xanthine <=> Urate. Xanthine + NAD+ + H2O <=> Urate + NADH + H+ (R02103, EC 1.17.1.4). Catalysed by xanthine dehydrogenase YagR molybdenum-binding subunit: D5400_08065; xanthine dehydrogenase YagS FAD-binding subunit: D5400_08060; xanthine dehydrogenase small subunit: xdhA (D5400_10475); xanthine dehydrogenase large subunit: xdhB (D5400_10470); xanthine dehydrogenase YagT iron-sulfur-binding subunit: D5400_08055.
- 5-Hydroxyisourate <=> 5-Hydroxy-2-oxo-4-ureido-2,5-dihydro-1H-imidazole-5-carboxylate. 5-Hydroxyisourate + H2O <=> 5-Hydroxy-2-oxo-4-ureido-2,5-dihydro-1H-imidazole-5-carboxylate (R06601, EC 3.5.2.17). Catalysed by 5-hydroxyisourate hydrolase: uraH (D5400_10440).
- (S)-Allantoin <=> Allantoate. (S)-Allantoin + H2O <=> Allantoate (R02425, EC 3.5.2.5). Catalysed by allantoinase: puuE (D5400_10420).
- Allantoate <=> (S)-Ureidoglycolate + Urea. Allantoate + H2O <=> (S)-Ureidoglycolate + Urea (R02422, EC 3.5.3.4). Catalysed by allantoicase: alc (D5400_10430).
- Urea <=> HCO3- + Ammonia. Urea + 2 H2O <=> HCO3- + 2 Ammonia (R13420, EC 3.5.1.5). Catalysed by urease subunit alpha: ureC (D5400_10300); urease subunit beta: D5400_10290; urease subunit gamma: D5400_10285.
- Ammonia <=> L-Glutamine. ATP + L-Glutamate + Ammonia <=> ADP + Orthophosphate + L-Glutamine (R00253, EC 6.3.1.2). Catalysed by glutamine synthetase: D5400_01720, D5400_06055, glnA (D5400_13015).
- Urate <=> 5-Hydroxyisourate. Urate + NADH + H+ + Oxygen <=> 5-Hydroxyisourate + NAD+ + H2O (R09514, EC 1.14.13.113). Catalysed by FAD-dependent urate hydroxylase: D5400_06830.
- Acrylic acid <=> Propenoyl-CoA. Acetyl-CoA + Acrylic acid <=> Acetate + Propenoyl-CoA (R05509, EC 2.8.3.12). Catalysed by glutaconate CoA-transferase, subunit A: D5400_18805; glutaconate CoA-transferase, subunit B: D5400_18800.
- Acrylic acid <=> Acrylamide. Acrylic acid + Ammonia <=> Acrylamide + H2O (R05551, EC 3.5.1.4). Catalysed by amidase: D5400_03990, D5400_18495.
- 3'-Phosphoadenylyl sulfate <=> Adenylyl sulfate. 3'-Phosphoadenylyl sulfate + H2O <=> Adenylyl sulfate + Orthophosphate (R00508, EC 3.1.3.7). Catalysed by 3'(2'), 5'-bisphosphate nucleotidase: cysQ (D5400_10150).
- O-Succinyl-L-homoserine + Hydrogen sulfide <=> L-Homocysteine + Succinate (R01288, EC 2.5.1.-). Catalysed by O-succinylhomoserine sulfhydrylase: D5400_05365.
- 3-Oxoadipate <=> 2-Maleylacetate. 3-Oxoadipate + NAD+ <=> 2-Maleylacetate + NADH + H+ (R02988, EC 1.3.1.32). Catalysed by maleylacetate reductase: D5400_18585.
- 3-Oxoadipate <=> 2-Maleylacetate. 3-Oxoadipate + NADP+ <=> 2-Maleylacetate + NADPH + H+ (R02989, EC 1.3.1.32). Catalysed by maleylacetate reductase: D5400_18585.
- Anthranilate <=> Anthraniloyl-CoA. ATP + Anthranilate + CoA <=> AMP + Diphosphate + Anthraniloyl-CoA (R00982, EC 6.2.1.32). Catalysed by 2-aminobenzoate-CoA ligase: D5400_21115.
- Anthraniloyl-CoA <=> 2-Amino-5-oxocyclohex-1-enecarbonyl-CoA. Anthraniloyl-CoA + Oxygen + 2 NADH + 2 H+ <=> 2-Amino-5-oxocyclohex-1-enecarbonyl-CoA + H2O + 2 NAD+ (R03998, EC 1.14.13.40). Catalysed by anthraniloyl-CoA monooxygenase: D5400_21140.
- Anthraniloyl-CoA <=> 2-Amino-5-oxocyclohex-1-enecarbonyl-CoA. Anthraniloyl-CoA + Oxygen + 2 NADPH + 2 H+ <=> 2-Amino-5-oxocyclohex-1-enecarbonyl-CoA + H2O + 2 NADP+ (R03999, EC 1.14.13.40). Catalysed by anthraniloyl-CoA monooxygenase: D5400_21140.
- Thiosulfate <=> Sulfite. Thiosulfate + Cyanide ion <=> Sulfite + Thiocyanate (R01931, EC 2.8.1.1). Catalysed by thiosulfate/3-mercaptopyruvate sulfurtransferase: D5400_05580, D5400_13910.
- Parapyruvate <=> Pyruvate. Parapyruvate <=> 2 Pyruvate (R00008, EC 4.1.3.17). Catalysed by 4-hydroxy-4-methyl-2-oxoglutarate aldolase: D5400_14845.
- D-Glucose 1-phosphate <=> UDP-glucose. UTP + D-Glucose 1-phosphate <=> Diphosphate + UDP-glucose (R00289, EC 2.7.7.9). Catalysed by UTP--glucose-1-phosphate uridylyltransferase: D5400_16230, galU (D5400_19600).
- UDP-glucose <=> UDP-glucuronate. UDP-glucose + H2O + 2 NAD+ <=> UDP-glucuronate + 2 NADH + 2 H+ (R00286, EC 1.1.1.22). Catalysed by UDPglucose 6-dehydrogenase: D5400_06225.
- 4-Carboxy-4-hydroxy-2-oxoadipate <=> Pyruvate + Oxaloacetate. 4-Carboxy-4-hydroxy-2-oxoadipate <=> Oxaloacetate + Pyruvate (R00350, EC 4.1.3.17). Catalysed by 4-hydroxy-4-methyl-2-oxoglutarate aldolase: D5400_14845.
- O-Phospho-L-serine <=> L-Serine. O-Phospho-L-serine + H2O <=> L-Serine + Orthophosphate (R00582, EC 3.1.3.3). Catalysed by phosphoserine phosphatase: serB (D5400_08605).
- Ethanol <=> Acetaldehyde. Ethanol + NAD+ <=> Acetaldehyde + NADH + H+ (R00754, EC 1.1.1.1). Catalysed by S-(hydroxymethyl)glutathione dehydrogenase / alcohol dehydrogenase: D5400_04090, D5400_12420.
- D-Fructose 1-phosphate <=> Glycerone phosphate. D-Fructose 1-phosphate <=> Glycerone phosphate + D-Glyceraldehyde (R02568, EC 4.1.2.13). Catalysed by fructose-bisphosphate aldolase, class I: D5400_19395.
- alpha-D-Glucose <=> beta-D-Glucose (R01602, EC 5.1.3.3). Catalysed by aldose 1-epimerase: D5400_07095.
- beta-D-Glucose <=> D-Glucono-1,5-lactone. beta-D-Glucose + NAD+ <=> D-Glucono-1,5-lactone + NADH + H+ (R01520, EC 1.1.1.47). Catalysed by glucose 1-dehydrogenase: D5400_02725.
- beta-D-Glucose <=> D-Glucono-1,5-lactone. beta-D-Glucose + NADP+ <=> D-Glucono-1,5-lactone + NADPH + H+ (R01521, EC 1.1.1.47). Catalysed by glucose 1-dehydrogenase: D5400_02725.
- beta-D-Glucose <=> beta-D-Glucose 6-phosphate. ATP + beta-D-Glucose <=> ADP + beta-D-Glucose 6-phosphate (R01600, EC 2.7.1.2). Catalysed by glucokinase: D5400_00290.
- alpha-D-Glucose <=> alpha-D-Glucose 6-phosphate. ATP + alpha-D-Glucose <=> ADP + alpha-D-Glucose 6-phosphate (R01786, EC 2.7.1.2). Catalysed by glucokinase: D5400_00290.
- D-Glucose 1-phosphate <=> alpha-D-Glucose 6-phosphate (R00959, EC 5.4.2.2). Catalysed by phosphoglucomutase: D5400_07405.
- Butanal <=> Butanoyl-CoA. Butanal + CoA + NAD+ <=> Butanoyl-CoA + NADH + H+ (R01172, EC 1.2.1.10). Catalysed by acetaldehyde dehydrogenase: D5400_20375.
- D-Glucuronate <=> D-Fructuronate (R01482, EC 5.3.1.12). Catalysed by glucuronate isomerase: D5400_02250.
- Pyridoxamine <=> Pyridoxal. Pyridoxamine + H2O + Oxygen <=> Pyridoxal + Ammonia + Hydrogen peroxide (R01710, EC 1.4.3.5). Catalysed by pyridoxamine 5'-phosphate oxidase: pdxH (D5400_17355).
- Pyridoxine <=> Pyridoxal. Pyridoxine + Oxygen <=> Pyridoxal + Hydrogen peroxide (R01711, EC 1.4.3.5). Catalysed by pyridoxamine 5'-phosphate oxidase: pdxH.
- L-Homoserine <=> O-Phospho-L-homoserine. ATP + L-Homoserine <=> ADP + O-Phospho-L-homoserine (R01771, EC 2.7.1.39). Catalysed by homoserine kinase type II: D5400_17290.
- O-Phospho-L-homoserine <=> L-Threonine. O-Phospho-L-homoserine + H2O <=> L-Threonine + Orthophosphate (R01466, EC 4.2.3.1). Catalysed by threonine synthase: D5400_09950, D5400_17250.
- L-Threonine <=> Glycine. L-Threonine <=> Glycine + Acetaldehyde (R00751, EC 4.1.2.48). Catalysed by threonine aldolase: D5400_19625.
- L-Homoserine <=> L-Aspartate 4-semialdehyde. L-Homoserine + NAD+ <=> L-Aspartate 4-semialdehyde + NADH + H+ (R01773, EC 1.1.1.3). Catalysed by homoserine dehydrogenase: D5400_14335.
- L-Homoserine <=> L-Aspartate 4-semialdehyde. L-Homoserine + NADP+ <=> L-Aspartate 4-semialdehyde + NADPH + H+ (R01775, EC 1.1.1.3). Catalysed by homoserine dehydrogenase: D5400_14335.
- L-Homoserine <=> O-Succinyl-L-homoserine. Succinyl-CoA + L-Homoserine <=> CoA + O-Succinyl-L-homoserine (R01777, EC 2.3.1.46). Catalysed by homoserine O-acetyltransferase/O-succinyltransferase: D5400_20995.
- 2-Dehydro-3-deoxy-L-rhamnonate <=> 2,4-Diketo-3-deoxy-L-fuconate. 2-Dehydro-3-deoxy-L-rhamnonate + NAD+ <=> 2,4-Diketo-3-deoxy-L-fuconate + NADH + H+ (R11339, EC 1.1.1.401). Catalysed by 2-dehydro-3-deoxy-L-rhamnonate dehydrogenase (NAD+): D5400_03555.
- D-Mannonate <=> D-Fructuronate. D-Mannonate + NAD+ <=> D-Fructuronate + NADH + H+ (R02454, EC 1.1.1.57). Catalysed by fructuronate reductase: D5400_02285.
- N-Succinyl-LL-2,6-diaminoheptanedioate <=> LL-2,6-Diaminoheptanedioate. N-Succinyl-LL-2,6-diaminoheptanedioate + H2O <=> Succinate + LL-2,6-Diaminoheptanedioate (R02734, EC 3.5.1.18). Catalysed by succinyl-diaminopimelate desuccinylase: D5400_00070, D5400_01345.
- LL-2,6-Diaminoheptanedioate <=> meso-2,6-Diaminoheptanedioate (R02735, EC 5.1.1.7). Catalysed by diaminopimelate epimerase: D5400_03150.
- meso-2,6-Diaminoheptanedioate <=> L-Lysine. meso-2,6-Diaminoheptanedioate <=> L-Lysine + CO2 (R00451, EC 4.1.1.20). Catalysed by diaminopimelate decarboxylase: lysA (D5400_20920).
- 2-Carboxy-2,5-dihydro-5-oxofuran-2-acetate <=> 3-Carboxy-cis,cis-muconate (R03307, EC 5.5.1.2). Catalysed by 3-carboxy-cis,cis-muconate cycloisomerase: D5400_18790.
- 2-Carboxy-2,5-dihydro-5-oxofuran-2-acetate <=> 2-Oxo-2,3-dihydrofuran-5-acetate. 2-Carboxy-2,5-dihydro-5-oxofuran-2-acetate <=> 2-Oxo-2,3-dihydrofuran-5-acetate + CO2 (R03470, EC 4.1.1.44). Catalysed by 4-carboxymuconolactone decarboxylase: pcaC (D5400_18820).
- D-Allose 6-phosphate <=> D-Allulose 6-phosphate (R09030, EC 5.3.1.6). Catalysed by ribose 5-phosphate isomerase B: rpiB.
- (2E)-5-Methylhexa-2,4-dienoyl-CoA <=> 3-Hydroxy-5-methylhex-4-enoyl-CoA. (2E)-5-Methylhexa-2,4-dienoyl-CoA + H2O <=> 3-Hydroxy-5-methylhex-4-enoyl-CoA (R08093, EC 4.2.1.17). Catalysed by enoyl-CoA hydratase: D5400_21190; 3-hydroxyacyl-CoA dehydrogenase / enoyl-CoA hydratase / 3-hydroxybutyryl-CoA epimerase: D5400_05430.
- 3-Hydroxy-5-methylhex-4-enoyl-CoA <=> 5-Methyl-3-oxo-4-hexenoyl-CoA. 3-Hydroxy-5-methylhex-4-enoyl-CoA + NAD+ <=> 5-Methyl-3-oxo-4-hexenoyl-CoA + NADH + H+ (R08094, EC 1.1.1.35). Catalysed by 3-hydroxyacyl-CoA dehydrogenase / enoyl-CoA hydratase / 3-hydroxybutyryl-CoA epimerase: D5400_05430.
- 2-Chloromaleylacetate <=> 2-Maleylacetate. 2-Chloromaleylacetate + NADH <=> 2-Maleylacetate + NAD+ + Cl- (R05355, EC 1.3.1.32). Catalysed by maleylacetate reductase: D5400_18585.
- O-Phospho-L-serine <=> 3-Phosphonooxypyruvate. O-Phospho-L-serine + 2-Oxoglutarate <=> 3-Phosphonooxypyruvate + L-Glutamate (R04173, EC 2.6.1.52). Catalysed by phosphoserine aminotransferase: D5400_19180.
- 2,3,4,5-Tetrahydrodipicolinate <=> (2S,4S)-4-Hydroxy-2,3,4,5-tetrahydrodipicolinate. 2,3,4,5-Tetrahydrodipicolinate + NAD+ + H2O <=> (2S,4S)-4-Hydroxy-2,3,4,5-tetrahydrodipicolinate + NADH + H+ (R04198, EC 1.17.1.8). Catalysed by 4-hydroxy-tetrahydrodipicolinate reductase: D5400_01650.
- 2,3,4,5-Tetrahydrodipicolinate <=> (2S,4S)-4-Hydroxy-2,3,4,5-tetrahydrodipicolinate. 2,3,4,5-Tetrahydrodipicolinate + NADP+ + H2O <=> (2S,4S)-4-Hydroxy-2,3,4,5-tetrahydrodipicolinate + NADPH + H+ (R04199, EC 1.17.1.8). Catalysed by 4-hydroxy-tetrahydrodipicolinate reductase: D5400_01650.
- Protoanemonin <=> cis-Acetylacrylate. Protoanemonin + H2O <=> cis-Acetylacrylate (R05510, EC 3.1.1.45). Catalysed by carboxymethylenebutenolidase: D5400_08480.
- 2-Bromomaleylacetate <=> 2-Maleylacetate. 2-Bromomaleylacetate + NADH + H+ <=> 2-Maleylacetate + NAD+ + Bromide (R07781, EC 1.3.1.32). Catalysed by maleylacetate reductase: D5400_18585.
- 2,3,4,5-Tetrahydrodipicolinate <=> N-Succinyl-2-L-amino-6-oxoheptanedioate. Succinyl-CoA + 2,3,4,5-Tetrahydrodipicolinate + H2O <=> CoA + N-Succinyl-2-L-amino-6-oxoheptanedioate (R04365, EC 2.3.1.117). Catalysed by 2,3,4,5-tetrahydropyridine-2,6-dicarboxylate N-succinyltransferase: dapD (D5400_00060).
- N-Succinyl-LL-2,6-diaminoheptanedioate <=> N-Succinyl-2-L-amino-6-oxoheptanedioate. N-Succinyl-LL-2,6-diaminoheptanedioate + 2-Oxoglutarate <=> N-Succinyl-2-L-amino-6-oxoheptanedioate + L-Glutamate (R04475, EC 2.6.1.17). Catalysed by acetylornithine/N-succinyldiaminopimelate aminotransferase: D5400_05325.
- cis-4-Carboxymethylenebut-2-en-4-olide <=> 2-Maleylacetate. cis-4-Carboxymethylenebut-2-en-4-olide + H2O <=> 2-Maleylacetate (R03893, EC 3.1.1.45). Catalysed by carboxymethylenebutenolidase: D5400_08480.
- Chloroacetaldehyde <=> Chloroacetic acid. Chloroacetaldehyde + NAD+ + H2O <=> Chloroacetic acid + NADH + H+ (R05286, EC 1.2.1.3). Catalysed by aldehyde dehydrogenase (NAD+): D5400_06935, D5400_10060.
- Chloroacetic acid <=> Glycolate. Chloroacetic acid + H2O <=> Glycolate + Hydrochloric acid (R05287, EC 3.8.1.2, 3.8.1.3). Catalysed by 2-haloacid dehalogenase: D5400_16745, D5400_17230; haloacetate dehalogenase: D5400_02040.
- trans-3-Chloro-2-propene-1-ol <=> trans-3-Chloroallyl aldehyde. trans-3-Chloro-2-propene-1-ol + NAD+ <=> trans-3-Chloroallyl aldehyde + NADH + H+ (R05233, EC 1.1.1.1). Catalysed by S-(hydroxymethyl)glutathione dehydrogenase / alcohol dehydrogenase: D5400_04090, D5400_12420.
- trans-3-Chloroallyl aldehyde <=> trans-3-Chloroacrylic acid. trans-3-Chloroallyl aldehyde + H2O <=> trans-3-Chloroacrylic acid + 2 H+ (R05237, EC 1.2.1.3). Catalysed by aldehyde dehydrogenase (NAD+): D5400_06935, D5400_10060.
- cis-3-Chloro-2-propene-1-ol <=> cis-3-Chloroallyl aldehyde. cis-3-Chloro-2-propene-1-ol + NAD+ <=> cis-3-Chloroallyl aldehyde + NADH + H+ (R05234, EC 1.1.1.1). Catalysed by S-(hydroxymethyl)glutathione dehydrogenase / alcohol dehydrogenase: D5400_04090, D5400_12420.
- cis-3-Chloroallyl aldehyde <=> cis-3-Chloroacrylic acid. cis-3-Chloroallyl aldehyde + H2O <=> cis-3-Chloroacrylic acid + 2 H+ (R05238, EC 1.2.1.3). Catalysed by aldehyde dehydrogenase (NAD+): D5400_06935, D5400_10060.
- 4-Hydroxyphthalate <=> 3-Hydroxybenzoate. 4-Hydroxyphthalate <=> 3-Hydroxybenzoate + CO2 (R05375, EC 4.1.1.55). Catalysed by 4,5-dihydroxyphthalate decarboxylase: D5400_03695, D5400_20240.
- 2,4-Dichlorophenol <=> 3,5-Dichlorocatechol. 2,4-Dichlorophenol + Oxygen + NADPH + H+ <=> 3,5-Dichlorocatechol + NADP+ + H2O (R03997, EC 1.14.13.20). Catalysed by 2,4-dichlorophenol 6-monooxygenase: D5400_18555.
- 2-Hydroxy-6-oxoocta-2,4,7-trienoate <=> 2-Hydroxy-2,4-pentadienoate + Acrylic acid. 2-Hydroxy-6-oxoocta-2,4,7-trienoate + H2O <=> 2-Hydroxy-2,4-pentadienoate + Acrylic acid (R05362, EC 3.7.1.9). Catalysed by 2-hydroxymuconate-semialdehyde hydrolase: D5400_20365.
- 3-(3-Hydroxyphenyl)propanoic acid <=> 3-(2,3-Dihydroxyphenyl)propanoate. 3-(3-Hydroxyphenyl)propanoic acid + Oxygen + NADH + H+ <=> 3-(2,3-Dihydroxyphenyl)propanoate + H2O + NAD+ (R06786, EC 1.14.13.127). Catalysed by 3-(3-hydroxy-phenyl)propionate hydroxylase: D5400_10560.
- Phenylpropanoate <=> cis-3-(Carboxy-ethyl)-3,5-cyclo-hexadiene-1,2-diol. Phenylpropanoate + Oxygen + NADH + H+ <=> cis-3-(Carboxy-ethyl)-3,5-cyclo-hexadiene-1,2-diol + NAD+ (R06782, EC 1.14.12.19). Catalysed by 3-phenylpropionate/trans-cinnamate dioxygenase ferredoxin reductase component: D5400_20395.
- 4-Chlorophenol <=> 4-Chlorocatechol. 4-Chlorophenol + Oxygen + NADPH + H+ <=> 4-Chlorocatechol + NADP+ + H2O (R05441, EC 1.14.13.20). Catalysed by 2,4-dichlorophenol 6-monooxygenase: D5400_18555.
- cis-2-Chloro-4-carboxymethylenebut-2-en-1,4-olide <=> 2-Chloromaleylacetate. cis-2-Chloro-4-carboxymethylenebut-2-en-1,4-olide + H2O <=> 2-Chloromaleylacetate (R05511, EC 3.1.1.45). Catalysed by carboxymethylenebutenolidase: D5400_08480.
- trans-4-Carboxymethylenebut-2-en-4-olide <=> 2-Maleylacetate. trans-4-Carboxymethylenebut-2-en-4-olide + H2O <=> 2-Maleylacetate (R06838, EC 3.1.1.45). Catalysed by carboxymethylenebutenolidase: D5400_08480.
- D-Mannonate <=> 2-Dehydro-3-deoxy-D-gluconate. D-Mannonate <=> 2-Dehydro-3-deoxy-D-gluconate + H2O (R05606, EC 4.2.1.8). Catalysed by mannonate dehydratase: uxuA (D5400_02280).
- 2,5-Dichloro-carboxymethylenebut-2-en-4-olide <=> 2,5-Dichloro-4-oxohex-2-enedioate. 2,5-Dichloro-carboxymethylenebut-2-en-4-olide + H2O <=> 2,5-Dichloro-4-oxohex-2-enedioate (R06835, EC 3.1.1.45). Catalysed by carboxymethylenebutenolidase: D5400_08480.
- 2,5-Dichloro-4-oxohex-2-enedioate <=> 2-Chloro-3-oxoadipate. 2,5-Dichloro-4-oxohex-2-enedioate + 2 NADH + 2 H+ <=> 2-Chloro-3-oxoadipate + Hydrochloric acid + 2 NAD+ (R06848, EC 1.3.1.32). Catalysed by maleylacetate reductase: D5400_18585.
- 1-Hydroxymethylnaphthalene <=> 1-Naphthaldehyde. 1-Hydroxymethylnaphthalene + NAD+ <=> 1-Naphthaldehyde + NADH + H+ (R06917, EC 1.1.1.1). Catalysed by S-(hydroxymethyl)glutathione dehydrogenase / alcohol dehydrogenase: D5400_04090, D5400_12420.
- (2-Naphthyl)methanol <=> 2-Naphthaldehyde. (2-Naphthyl)methanol + NAD+ <=> 2-Naphthaldehyde + NADH + H+ (R06927, EC 1.1.1.1). Catalysed by S-(hydroxymethyl)glutathione dehydrogenase / alcohol dehydrogenase: D5400_04090, D5400_12420.
- 2-Phenylacetamide <=> Phenylacetic acid. 2-Phenylacetamide + H2O <=> Phenylacetic acid + Ammonia (R02540, EC 3.5.1.4). Catalysed by amidase: D5400_03990, D5400_18495.
- Phenylacetonitrile <=> Phenylacetic acid. Phenylacetonitrile + 2 H2O <=> Phenylacetic acid + Ammonia (R07855, EC 3.5.5.1). Catalysed by nitrilase: D5400_18240.
- Benzonitrile <=> Benzoate. Benzonitrile + 2 H2O <=> Benzoate + Ammonia (R05591, EC 3.5.5.1). Catalysed by nitrilase: D5400_18240.
- Benzamide <=> Benzoate. Benzamide + H2O <=> Benzoate + Ammonia (R05590, EC 3.5.1.4). Catalysed by amidase: D5400_03990, D5400_18495.
- Trinitrotoluene <=> 4-Hydroxylamino-2,6-dinitrotoluene. Trinitrotoluene + 2 NADPH + 2 H+ <=> 4-Hydroxylamino-2,6-dinitrotoluene + 2 NADP+ + H2O (R08014, EC 1.-.-.-). Catalysed by N-ethylmaleimide reductase: D5400_01830.
- Trinitrotoluene <=> 4-Hydroxylamino-2,6-dinitrotoluene. Trinitrotoluene + 2 NADH + 2 H+ <=> 4-Hydroxylamino-2,6-dinitrotoluene + 2 NAD+ + H2O (R08017, EC 1.-.-.-). Catalysed by N-ethylmaleimide reductase: D5400_01830.
- Trinitrotoluene <=> 2-Hydroxylamino-4,6-dinitrotoluene. Trinitrotoluene + 2 NADH + 2 H+ <=> 2-Hydroxylamino-4,6-dinitrotoluene + 2 NAD+ + H2O (R08042, EC 1.-.-.-). Catalysed by N-ethylmaleimide reductase: D5400_01830.
- 5-Fluoromuconolactone <=> 2-Maleylacetate. 5-Fluoromuconolactone + H2O <=> 2-Maleylacetate + Hydrofluoric acid (R08120, EC 3.1.1.45). Catalysed by carboxymethylenebutenolidase: D5400_08480.
- 4-Fluoromuconolactone <=> 2-Maleylacetate. 4-Fluoromuconolactone + H2O <=> 2-Maleylacetate + Hydrofluoric acid (R08121, EC 3.1.1.45). Catalysed by carboxymethylenebutenolidase: D5400_08480.
- 2,3,5-Trichlorodienelactone <=> 2,3,5-Trichloromaleylacetate. 2,3,5-Trichlorodienelactone + H2O <=> 2,3,5-Trichloromaleylacetate (R09136, EC 3.1.1.45). Catalysed by carboxymethylenebutenolidase: D5400_08480.
- 2,3,5-Trichloromaleylacetate <=> 2,4-Dichloro-3-oxoadipate. 2,3,5-Trichloromaleylacetate + 2 NADH + 2 H+ <=> 2,4-Dichloro-3-oxoadipate + 2 NAD+ + Hydrochloric acid (R09137, EC 1.3.1.32). Catalysed by maleylacetate reductase: D5400_18585.
- 2,3,5-Trichloromaleylacetate <=> 2,4-Dichloro-3-oxoadipate. 2,3,5-Trichloromaleylacetate + 2 NADPH + 2 H+ <=> 2,4-Dichloro-3-oxoadipate + 2 NADP+ + Hydrochloric acid (R09138, EC 1.3.1.32). Catalysed by maleylacetate reductase: D5400_18585.
- 3-Chloro-2-methyldienelactone <=> 3-Chloro-2-methylmaleylacetate. 3-Chloro-2-methyldienelactone + H2O <=> 3-Chloro-2-methylmaleylacetate (R09220, EC 3.1.1.45). Catalysed by carboxymethylenebutenolidase: D5400_08480.
- 2-Chloro-5-methyl-cis-dienelactone <=> 2-Chloro-5-methylmaleylacetate. 2-Chloro-5-methyl-cis-dienelactone + H2O <=> 2-Chloro-5-methylmaleylacetate (R09222, EC 3.1.1.45). Catalysed by carboxymethylenebutenolidase: D5400_08480.
- 2-Chloro-5-methylmaleylacetate <=> 5-Methylmaleylacetate. 2-Chloro-5-methylmaleylacetate + NADH + H+ <=> 5-Methylmaleylacetate + NAD+ + Hydrochloric acid (R09223, EC 1.3.1.32). Catalysed by maleylacetate reductase: D5400_18585.
- 5-Methylmaleylacetate <=> 2-Methyl-3-oxoadipate. 5-Methylmaleylacetate + NADH + H+ <=> 2-Methyl-3-oxoadipate + NAD+ (R09224, EC 1.3.1.32). Catalysed by maleylacetate reductase: D5400_18585.
- 3,4-Didehydroadipyl-CoA semialdehyde <=> 3,4-Didehydroadipyl-CoA. 3,4-Didehydroadipyl-CoA semialdehyde + NADP+ + H2O <=> 3,4-Didehydroadipyl-CoA + NADPH + H+ (R09554, EC 1.2.1.77). Catalysed by 3,4-dehydroadipyl-CoA semialdehyde dehydrogenase: D5400_06455.
- Methanesulfonic acid <=> Sulfite. Methanesulfonic acid + Reduced FMN + Oxygen <=> FMN + Sulfite + H2O + Formaldehyde (R10206, EC 1.14.14.34, 1.14.14.5). Catalysed by FMN reductase: D5400_16170, D5400_16200.
- 2-Furoate <=> 2-Furoyl-CoA. ATP + 2-Furoate + CoA <=> AMP + Diphosphate + 2-Furoyl-CoA (R02986, EC 6.2.1.31). Catalysed by 2-furoate---CoA ligase: D5400_18150.
- 2-Furoyl-CoA <=> S-(5-Hydroxy-2-furoyl)-CoA. 2-Furoyl-CoA + Acceptor + H2O <=> S-(5-Hydroxy-2-furoyl)-CoA + Reduced acceptor (R02987, EC 1.3.99.8). Catalysed by 2-furoyl-CoA dehydrogenase large subunit: D5400_18165; 2-furoyl-CoA dehydrogenase FAD binding subunit: D5400_18160; 2-furoyl-CoA dehydrogenase 2Fe-2S iron sulfur subunit: D5400_18155.
- 2-Oxoglutaryl-CoA <=> 2-Oxoglutarate. 2-Oxoglutaryl-CoA + H2O <=> 2-Oxoglutarate + CoA (R10210). Catalysed by 2-oxoglutaroyl-CoA hydrolase: D5400_18145.
- Oxamate <=> Ammonia + Oxalate. Oxamate + H2O <=> Oxalate + Ammonia (R11617, EC 3.5.1.126). Catalysed by oxamate amidohydrolase: D5400_06780, D5400_07265.

Other genes on the map
- D5400_08185: hypothetical protein [K02431; EC 5.1.3.29]
- D5400_10995: (2Fe-2S)-binding protein [K04755]
- D5400_13080: ferredoxin [K04755]

Modules complete in this genome
- Ectoine biosynthesis, aspartate => ectoine (M00033)
- Pentose phosphate pathway (Pentose phosphate cycle) (M00004)
- Pentose phosphate pathway, oxidative phase, glucose-6P => ribulose-5P (M00006)
- Pentose phosphate pathway, non-oxidative phase, fructose-6P => ribose-5P (M00007)
- Entner-Doudoroff pathway, glucose-6P => glyceraldehyde-3P + pyruvate (M00008)
- Phthalate degradation, phthalate => protocatechuate (M00623)
- CAM (Crassulacean acid metabolism), light (M00169)
